One subsystem of Gut microbiome atlas model msp_1415, a genome-scale metabolic model of Firmicutes bacterium UBA1702 (metagenomic species pangenome msp_1415): 11 reactions.
The model file names no subsystems; reactions are grouped by the subsystem or pathway that their identifiers have in BiGG, VMH, KEGG or MetaCyc, so a group may be only a fragment of its pathway.

reaction | equation | compartment | EC | gene rule | PMID
ATP:D-ribose 5-phosphotransferase | ATP + D-Ribose => ADP + ribose-5-phosphate | cytosol | 2.7.1.15 | - | -
ATP:D-ribose-5-phosphate pyrophosphotransferase | ATP + ribose-5-phosphate => AMP + PRPP | cytosol | 2.7.6.1 | - | -
D-Ribose-5-phosphate ketol-isomerase | ribose-5-phosphate <=> D-Ribulose5-phosphate | cytosol | 5.3.1.6 | - | -
D-Ribulose-5-phosphate 3-epimerase | D-Ribulose5-phosphate <=> D-Xylulose5-phosphate | cytosol | 5.1.3.1 | - | -
D-Ribose 1,5-phosphomutase | Ribose 1-phosphate <=> ribose-5-phosphate | cytosol | 5.4.2.2, 5.4.2.7 | - | -
beta-D-Glucose:NAD+ 1-oxoreductase | NAD + beta-D-Glucose <=> NADH + H+ + Gluconolactone | cytosol | 1.1.1.47 | - | -
beta-D-Glucose:NADP+ 1-oxoreductase | NADP + beta-D-Glucose <=> NADPH + H+ + Gluconolactone | cytosol | 1.1.1.47 | - | -
Sedoheptulose-7-phosphate:D-glyceraldehyde-3-phosphate | Glyceraldehyde3-phosphate + Sedoheptulose7-phosphate => ribose-5-phosphate + D-Xylulose5-phosphate | cytosol | 2.2.1.1 | - | -
ATP:D-Gluconate 6-phosphotransferase | ATP + GLCN => ADP + 6-Phospho-D-gluconate | cytosol | 2.7.1.12 | - | -
Sedoheptulose-7-phosphate:D-glyceraldehyde-3-phosphate | Glyceraldehyde3-phosphate + Sedoheptulose7-phosphate <=> D-fructose-6-phosphate + D-Erythrose4-phosphate | cytosol | 2.2.1.2 | - | -
2-Deoxy-D-ribose 1-phosphate 1,5-phosphomutase | deoxyribose-1-phosphate <=> deoxyribose-5-phosphate | cytosol | 5.4.2.7 | - | -

Subsystem: Pentose phosphate pathway